Vitamin E metabolism in Mus musculus
Subsystem of Mus musculus (SchroederLabWSU/ecMMU1868-TPS), a genome-scale metabolic model of Mus musculus. It holds 9 reactions.

1. HMR 6456, EC 1.14.18.2
   Gama-Tocopheroxyl Radical + 2 Hydrogen atom + 0.912804 prot_standard -> (+)-Gama-Tocopherol  (cytoplasm)

2. HMR 6456 (reversible), EC 1.14.18.2
   (+)-Gama-Tocopherol + 0.912804 prot_standard -> Gama-Tocopheroxyl Radical + 2 Hydrogen atom  (cytoplasm)

3. RE2705
   Gama-Tocopheroxyl Radical + Nitrite + 0.912804 prot_standard -> 5-Nitro-Gama-Tocopherol  (cytoplasm)

4. RE2705 (reversible)
   5-Nitro-Gama-Tocopherol + 0.912804 prot_standard -> Gama-Tocopheroxyl Radical + Nitrite  (cytoplasm)

5. RE2948
   Peroxynitrite + (+)-Gama-Tocopherol + H+ + 0.912804 prot_standard -> 5-Nitro-Gama-Tocopherol + H2O  (cytoplasm)

6. HMR 6500
   Alpha-Tocopheryl Hydroquinone [cytoplasm] + 0.912804 prot_standard [cytoplasm] + Ubiquinone-10 [mitochondrion] -> Alpha-Tocopheryl Quinone [cytoplasm] + Ubiquinol-10 [mitochondrion]

7. HMR 6500 (reversible)
   Alpha-Tocopheryl Quinone [cytoplasm] + 0.912804 prot_standard [cytoplasm] + Ubiquinol-10 [mitochondrion] -> Alpha-Tocopheryl Hydroquinone [cytoplasm] + Ubiquinone-10 [mitochondrion]

8. RE2327
   Alpha-Tocopheryl Hydroquinone + 0.912804 prot_standard + Ubiquinone-10 -> Alpha-Tocopheryl Quinone + Ubiquinol-10  (cytoplasm)

9. RE2327 (reversible)
   Alpha-Tocopheryl Quinone + 0.912804 prot_standard + Ubiquinol-10 -> Alpha-Tocopheryl Hydroquinone + Ubiquinone-10  (cytoplasm)